phosphate acquisition in an organism or community that the file does not name
Subsystem of C_beijerinckii_791 (DriesClose/Validation-PaRMMoSaHN), a genome-scale metabolic model of an organism or community that the file does not name. It holds 5 reactions and 1 gene.

1. NADP+ 2'-phosphohydrolase (rxn00088_c0), EC 3.1.3.2
   H2O + NADP → Phosphate + NAD  (cytosol)
   Genes: HFBJIN_02125

2. Riboflavin-5-phosphate phosphohydrolase (acid optimum) (rxn00391_c0), EC 3.1.3.2
   H2O + FMN → Phosphate + Riboflavin  (cytosol)
   Genes: HFBJIN_02125

3. Glycerone phosphate phosphohydrolase (alkaline optimum) (rxn00743_c0), EC 3.1.3.2
   H2O + Glycerone-phosphate → Phosphate + Glycerone  (cytosol)
   Genes: HFBJIN_02125

4. thiamin monophosphate phosphohydrolase (rxn01539_c0), EC 3.1.3.2
   H2O + Thiamine phosphate → Phosphate + Thiamin  (cytosol)
   Genes: HFBJIN_02125

5. 4-Nitrophenyl phosphate phosphohydrolase (rxn02166_c0), EC 3.1.3.2
   H2O + 4-Nitrophenyl phosphate → Phosphate + PNP  (cytosol)
   Genes: HFBJIN_02125